A KEGG organism pathway
Organism: Mycobacterium sp. EPa45 (Prokaryotes > Bacteria > Actinomycetota > Mycobacterium) (part 3 of 3)
Projected from a reference pathway through KEGG orthologs, so not all of it need apply to this organism.

## Further reactions
epsilon-Caprolactone <=> 6-Hydroxyhexanoic acid. epsilon-Caprolactone + H2O <=> 6-Hydroxyhexanoic acid (R03751, EC 3.1.1.17, 3.1.1.83). Catalysed by gluconolactonase: AB431_25670; epsilon-lactone hydrolase: AB431_01195.
N-Succinyl-LL-2,6-diaminoheptanedioate <=> LL-2,6-Diaminoheptanedioate. N-Succinyl-LL-2,6-diaminoheptanedioate + H2O <=> Succinate + LL-2,6-Diaminoheptanedioate (R02734, EC 3.5.1.18). Catalysed by succinyl-diaminopimelate desuccinylase: AB431_23170.
LL-2,6-Diaminoheptanedioate <=> meso-2,6-Diaminoheptanedioate (R02735, EC 5.1.1.7). Catalysed by diaminopimelate epimerase: AB431_11785.
meso-2,6-Diaminoheptanedioate <=> L-Lysine. meso-2,6-Diaminoheptanedioate <=> L-Lysine + CO2 (R00451, EC 4.1.1.20). Catalysed by diaminopimelate decarboxylase: AB431_22300.
Oxamate + Carbamoyl phosphate <=> Oxalureate. Carbamoyl phosphate + Oxamate <=> Orthophosphate + Oxalureate (R02937, EC 2.1.3.5). Catalysed by oxamate carbamoyltransferase subunit AllF: AB431_21015.
D-Fructose <=> D-Fructose 1-phosphate. Protein N(pi)-phospho-L-histidine + D-Fructose <=> Protein histidine + D-Fructose 1-phosphate (R03232, EC 2.7.1.202). Catalysed by fructose PTS system EIIBC or EIIC component: AB431_01305.
2-Hydroxycyclohexan-1-one <=> 1-Oxa-2-oxo-3-hydroxycycloheptane. NADPH + 2-Hydroxycyclohexan-1-one + H+ + Oxygen <=> NADP+ + 1-Oxa-2-oxo-3-hydroxycycloheptane + H2O (R06622, EC 1.14.13.22). Catalysed by cyclohexanone monooxygenase: AB431_17350, AB431_22905.
2-Carboxy-2,5-dihydro-5-oxofuran-2-acetate <=> 3-Carboxy-cis,cis-muconate (R03307, EC 5.5.1.2). Catalysed by 3-carboxy-cis,cis-muconate cycloisomerase: AB431_15730.
2-Carboxy-2,5-dihydro-5-oxofuran-2-acetate <=> 2-Oxo-2,3-dihydrofuran-5-acetate. 2-Carboxy-2,5-dihydro-5-oxofuran-2-acetate <=> 2-Oxo-2,3-dihydrofuran-5-acetate + CO2 (R03470, EC 4.1.1.44). Catalysed by 4-carboxymuconolactone decarboxylase: AB431_08850, AB431_12575, AB431_21795, AB431_25945, AB431_26935; 3-oxoadipate enol-lactonase / 4-carboxymuconolactone decarboxylase: AB431_15725.
D-Allose 6-phosphate <=> D-Allulose 6-phosphate (R09030, EC 5.3.1.6). Catalysed by ribose 5-phosphate isomerase B: AB431_20610.
3-Hydroxy-3-(4-methylpent-3-en-1-yl)glutaryl-CoA <=> 7-Methyl-3-oxo-6-octenoyl-CoA. 3-Hydroxy-3-(4-methylpent-3-en-1-yl)glutaryl-CoA <=> 7-Methyl-3-oxo-6-octenoyl-CoA + Acetate (R08090, EC 4.1.3.4). Catalysed by hydroxymethylglutaryl-CoA lyase: AB431_08805.
7-Methyl-3-oxo-6-octenoyl-CoA <=> 5-Methylhex-4-enoyl-CoA + Acetyl-CoA. 7-Methyl-3-oxo-6-octenoyl-CoA + CoA <=> 5-Methylhex-4-enoyl-CoA + Acetyl-CoA (R08091, EC 2.3.1.16). Catalysed by acetyl-CoA acyltransferase: AB431_21840, AB431_25055, AB431_26420, AB431_26485, AB431_06155, AB431_06610, AB431_12910, AB431_15915, AB431_21775.
(2E)-5-Methylhexa-2,4-dienoyl-CoA <=> 3-Hydroxy-5-methylhex-4-enoyl-CoA. (2E)-5-Methylhexa-2,4-dienoyl-CoA + H2O <=> 3-Hydroxy-5-methylhex-4-enoyl-CoA (R08093, EC 4.2.1.17). Catalysed by enoyl-CoA hydratase: AB431_06215, AB431_10095, AB431_13560, AB431_21035; 3-hydroxyacyl-CoA dehydrogenase / enoyl-CoA hydratase / 3-hydroxybutyryl-CoA epimerase: AB431_24730.
3-Hydroxy-5-methylhex-4-enoyl-CoA <=> 5-Methyl-3-oxo-4-hexenoyl-CoA. 3-Hydroxy-5-methylhex-4-enoyl-CoA + NAD+ <=> 5-Methyl-3-oxo-4-hexenoyl-CoA + NADH + H+ (R08094, EC 1.1.1.35). Catalysed by 3-hydroxyacyl-CoA dehydrogenase / enoyl-CoA hydratase / 3-hydroxybutyryl-CoA epimerase: AB431_24730.
5-Methyl-3-oxo-4-hexenoyl-CoA <=> 3-Methylcrotonyl-CoA. 5-Methyl-3-oxo-4-hexenoyl-CoA + CoA <=> 3-Methylcrotonyl-CoA + Acetyl-CoA (R08095, EC 2.3.1.16). Catalysed by acetyl-CoA acyltransferase: AB431_21840, AB431_25055, AB431_26420, AB431_26485, AB431_06155, AB431_06610, AB431_12910, AB431_15915, AB431_21775.
O-Phospho-L-serine <=> 3-Phosphonooxypyruvate. O-Phospho-L-serine + 2-Oxoglutarate <=> 3-Phosphonooxypyruvate + L-Glutamate (R04173, EC 2.6.1.52). Catalysed by phosphoserine aminotransferase: AB431_24595.
2,3,4,5-Tetrahydrodipicolinate <=> (2S,4S)-4-Hydroxy-2,3,4,5-tetrahydrodipicolinate. 2,3,4,5-Tetrahydrodipicolinate + NAD+ + H2O <=> (2S,4S)-4-Hydroxy-2,3,4,5-tetrahydrodipicolinate + NADH + H+ (R04198, EC 1.17.1.8). Catalysed by 4-hydroxy-tetrahydrodipicolinate reductase: AB431_11495, AB431_17430.
2,3,4,5-Tetrahydrodipicolinate <=> (2S,4S)-4-Hydroxy-2,3,4,5-tetrahydrodipicolinate. 2,3,4,5-Tetrahydrodipicolinate + NADP+ + H2O <=> (2S,4S)-4-Hydroxy-2,3,4,5-tetrahydrodipicolinate + NADPH + H+ (R04199, EC 1.17.1.8). Catalysed by 4-hydroxy-tetrahydrodipicolinate reductase: AB431_11495, AB431_17430.
Protoanemonin <=> cis-Acetylacrylate. Protoanemonin + H2O <=> cis-Acetylacrylate (R05510, EC 3.1.1.45). Catalysed by carboxymethylenebutenolidase: AB431_06070, AB431_11575, AB431_16650, AB431_20445.
2,3,4,5-Tetrahydrodipicolinate <=> N-Succinyl-2-L-amino-6-oxoheptanedioate. Succinyl-CoA + 2,3,4,5-Tetrahydrodipicolinate + H2O <=> CoA + N-Succinyl-2-L-amino-6-oxoheptanedioate (R04365, EC 2.3.1.117). Catalysed by 2,3,4,5-tetrahydropyridine-2,6-dicarboxylate N-succinyltransferase: AB431_23175.
N-Succinyl-LL-2,6-diaminoheptanedioate <=> N-Succinyl-2-L-amino-6-oxoheptanedioate. N-Succinyl-LL-2,6-diaminoheptanedioate + 2-Oxoglutarate <=> N-Succinyl-2-L-amino-6-oxoheptanedioate + L-Glutamate (R04475, EC 2.6.1.17). Catalysed by acetylornithine/N-succinyldiaminopimelate aminotransferase: AB431_17870; N-succinyldiaminopimelate aminotransferase: AB431_24765.
cis-4-Carboxymethylenebut-2-en-4-olide <=> 2-Maleylacetate. cis-4-Carboxymethylenebut-2-en-4-olide + H2O <=> 2-Maleylacetate (R03893, EC 3.1.1.45). Catalysed by carboxymethylenebutenolidase: AB431_06070, AB431_11575, AB431_16650, AB431_20445.
1,2-Dichloroethane <=> 2-Chloroethanol. 1,2-Dichloroethane + H2O <=> 2-Chloroethanol + Hydrochloric acid (R05284, EC 3.8.1.5). Catalysed by haloalkane dehalogenase: AB431_04420, AB431_27670.
Chloroacetaldehyde <=> Chloroacetic acid. Chloroacetaldehyde + NAD+ + H2O <=> Chloroacetic acid + NADH + H+ (R05286, EC 1.2.1.3). Catalysed by aldehyde dehydrogenase (NAD+): AB431_00640, AB431_01340, AB431_01895, AB431_08160, AB431_09530, AB431_14095, AB431_14290, AB431_16840, AB431_17305, AB431_19150, AB431_21655, AB431_21915, AB431_23725, AB431_24950, AB431_25825, AB431_25960.
Chloroacetic acid <=> Glycolate. Chloroacetic acid + H2O <=> Glycolate + Hydrochloric acid (R05287, EC 3.8.1.2). Catalysed by 2-haloacid dehalogenase: AB431_01360.
trans-1,3-Dichloropropene <=> trans-3-Chloro-2-propene-1-ol. trans-1,3-Dichloropropene + H2O <=> trans-3-Chloro-2-propene-1-ol + Hydrochloric acid (R05367, EC 3.8.1.5). Catalysed by haloalkane dehalogenase: AB431_04420, AB431_27670.
trans-3-Chloro-2-propene-1-ol <=> trans-3-Chloroallyl aldehyde. trans-3-Chloro-2-propene-1-ol + NAD+ <=> trans-3-Chloroallyl aldehyde + NADH + H+ (R05233, EC 1.1.1.1). Catalysed by S-(hydroxymethyl)glutathione dehydrogenase / alcohol dehydrogenase: AB431_25995; alcohol dehydrogenase, propanol-preferring: AB431_16870, AB431_24745.
trans-3-Chloroallyl aldehyde <=> trans-3-Chloroacrylic acid. trans-3-Chloroallyl aldehyde + H2O <=> trans-3-Chloroacrylic acid + 2 H+ (R05237, EC 1.2.1.3). Catalysed by aldehyde dehydrogenase (NAD+): AB431_00640, AB431_01340, AB431_01895, AB431_08160, AB431_09530, AB431_14095, AB431_14290, AB431_16840, AB431_17305, AB431_19150, AB431_21655, AB431_21915, AB431_23725, AB431_24950, AB431_25825, AB431_25960.
cis-1,3-Dichloropropene <=> cis-3-Chloro-2-propene-1-ol. cis-1,3-Dichloropropene + H2O <=> cis-3-Chloro-2-propene-1-ol + Hydrochloric acid (R05368, EC 3.8.1.5). Catalysed by haloalkane dehalogenase: AB431_04420, AB431_27670.
cis-3-Chloro-2-propene-1-ol <=> cis-3-Chloroallyl aldehyde. cis-3-Chloro-2-propene-1-ol + NAD+ <=> cis-3-Chloroallyl aldehyde + NADH + H+ (R05234, EC 1.1.1.1). Catalysed by S-(hydroxymethyl)glutathione dehydrogenase / alcohol dehydrogenase: AB431_25995; alcohol dehydrogenase, propanol-preferring: AB431_16870, AB431_24745.
cis-3-Chloroallyl aldehyde <=> cis-3-Chloroacrylic acid. cis-3-Chloroallyl aldehyde + H2O <=> cis-3-Chloroacrylic acid + 2 H+ (R05238, EC 1.2.1.3). Catalysed by aldehyde dehydrogenase (NAD+): AB431_00640, AB431_01340, AB431_01895, AB431_08160, AB431_09530, AB431_14095, AB431_14290, AB431_16840, AB431_17305, AB431_19150, AB431_21655, AB431_21915, AB431_23725, AB431_24950, AB431_25825, AB431_25960.
1,3,4,6-Tetrachloro-1,4-cyclohexadiene <=> 2,4,5-Trichloro-2,5-cyclohexadiene-1-ol. 1,3,4,6-Tetrachloro-1,4-cyclohexadiene + H2O <=> 2,4,5-Trichloro-2,5-cyclohexadiene-1-ol + Hydrochloric acid (R05369, EC 3.8.1.5). Catalysed by haloalkane dehalogenase: AB431_04420, AB431_27670.
2,4,5-Trichloro-2,5-cyclohexadiene-1-ol <=> 2,5-Dichloro-2,5-cyclohexadiene-1,4-diol. 2,4,5-Trichloro-2,5-cyclohexadiene-1-ol + H2O <=> 2,5-Dichloro-2,5-cyclohexadiene-1,4-diol + Hydrochloric acid (R05370, EC 3.8.1.5). Catalysed by haloalkane dehalogenase: AB431_04420, AB431_27670.
Benzoylacetyl-CoA <=> Benzoyl-CoA. Benzoylacetyl-CoA + CoA <=> Benzoyl-CoA + Acetyl-CoA (R05506, EC 2.3.1.16). Catalysed by acetyl-CoA acyltransferase: AB431_21840, AB431_25055, AB431_26420, AB431_26485, AB431_06155, AB431_06610, AB431_12910, AB431_15915, AB431_21775.
3-(2,3-Dihydroxyphenyl)propanoate <=> 2-Hydroxy-6-oxonona-2,4-diene-1,9-dioate. 3-(2,3-Dihydroxyphenyl)propanoate + Oxygen <=> 2-Hydroxy-6-oxonona-2,4-diene-1,9-dioate (R04376, EC 1.13.11.16). Catalysed by 2,3-dihydroxyphenylpropionate 1,2-dioxygenase: mhpB.
3-(3-Hydroxyphenyl)propanoic acid <=> 3-(2,3-Dihydroxyphenyl)propanoate. 3-(3-Hydroxyphenyl)propanoic acid + Oxygen + NADH + H+ <=> 3-(2,3-Dihydroxyphenyl)propanoate + H2O + NAD+ (R06786, EC 1.14.13.127). Catalysed by 3-(3-hydroxy-phenyl)propionate hydroxylase: AB431_09625, AB431_09650, AB431_21460.
Phenylpropanoate <=> cis-3-(Carboxy-ethyl)-3,5-cyclo-hexadiene-1,2-diol. Phenylpropanoate + Oxygen + NADH + H+ <=> cis-3-(Carboxy-ethyl)-3,5-cyclo-hexadiene-1,2-diol + NAD+ (R06782, EC 1.14.12.19). Catalysed by 3-phenylpropionate/trans-cinnamate dioxygenase ferredoxin reductase component: AB431_15765.
cis-2-Chloro-4-carboxymethylenebut-2-en-1,4-olide <=> 2-Chloromaleylacetate. cis-2-Chloro-4-carboxymethylenebut-2-en-1,4-olide + H2O <=> 2-Chloromaleylacetate (R05511, EC 3.1.1.45). Catalysed by carboxymethylenebutenolidase: AB431_06070, AB431_11575, AB431_16650, AB431_20445.
trans-4-Carboxymethylenebut-2-en-4-olide <=> 2-Maleylacetate. trans-4-Carboxymethylenebut-2-en-4-olide + H2O <=> 2-Maleylacetate (R06838, EC 3.1.1.45). Catalysed by carboxymethylenebutenolidase: AB431_06070, AB431_11575, AB431_16650, AB431_20445.
Biuret <=> Urea-1-carboxylate. Biuret + H2O <=> Urea-1-carboxylate + Ammonia (R05563, EC 3.5.1.84). Catalysed by biuret amidohydrolase: AB431_17200, AB431_21020, AB431_24930.
Phenanthrene <=> (+)-cis-3,4-Dihydrophenanthrene-3,4-diol. Phenanthrene + NADH + H+ + Oxygen <=> (+)-cis-3,4-Dihydrophenanthrene-3,4-diol + NAD+ (R05843, EC 1.13.11.-). Catalysed by PAH dioxygenase large subunit: AB431_15630; PAH dioxygenase small subunit: AB431_15635.
Phenanthrene-3,4-diol <=> 2-Hydroxy-2H-benzo[h]chromene-2-carboxylate. Phenanthrene-3,4-diol + Oxygen <=> 2-Hydroxy-2H-benzo[h]chromene-2-carboxylate (R05650, EC 1.13.11.-). Catalysed by extradiol dioxygenase: AB431_15655.
cis-4-(1'-Hydroxynaphth-2'-yl)-2-oxobut-3-enoate <=> 1-Hydroxy-2-naphthaldehyde. cis-4-(1'-Hydroxynaphth-2'-yl)-2-oxobut-3-enoate + H2O <=> 1-Hydroxy-2-naphthaldehyde + Pyruvate (R05648, EC 4.1.2.-). Catalysed by hydratase-aldolase: AB431_15645.
1-Hydroxy-2-naphthaldehyde <=> 1-Hydroxy-2-naphthoate. 1-Hydroxy-2-naphthaldehyde + NAD+ + H2O <=> 1-Hydroxy-2-naphthoate + NADH + H+ (R05649, EC 1.2.1.-). Catalysed by aldehyde dehydrogenase: AB431_15640.
1-Hydroxy-2-naphthoate <=> (3Z)-4-(2-Carboxyphenyl)-2-oxobut-3-enoate. 1-Hydroxy-2-naphthoate + Oxygen <=> (3Z)-4-(2-Carboxyphenyl)-2-oxobut-3-enoate (R07657, EC 1.13.11.38). Catalysed by 1-hydroxy-2-naphthoate dioxygenase: AB431_15665.
(3Z)-4-(2-Carboxyphenyl)-2-oxobut-3-enoate <=> 2-Carboxybenzaldehyde. (3Z)-4-(2-Carboxyphenyl)-2-oxobut-3-enoate + H2O <=> 2-Carboxybenzaldehyde + Pyruvate (R07713, EC 4.1.2.34). Catalysed by 4-(2-carboxyphenyl)-2-oxobut-3-enoate aldolase: AB431_15660.
2-Carboxybenzaldehyde <=> Phthalate. 2-Carboxybenzaldehyde + NAD+ + H2O <=> Phthalate + NADH + H+ (R05643, EC 1.2.1.78). Catalysed by 2-formylbenzoate dehydrogenase: AB431_15525.
(4S,7R)-4-Isopropenyl-7-methyl-2-oxo-oxepanone <=> (3S)-6-Hydroxy-3-isopropenyl-heptanoate. (4S,7R)-4-Isopropenyl-7-methyl-2-oxo-oxepanone + H2O <=> (3S)-6-Hydroxy-3-isopropenyl-heptanoate (R06392, EC 3.1.1.83). Catalysed by epsilon-lactone hydrolase: AB431_01195.
(R)-Limonene <=> Limonene-1,2-epoxide. (R)-Limonene + NADH + Oxygen + H+ <=> Limonene-1,2-epoxide + NAD+ + H2O (R06398, EC 1.14.13.107). Catalysed by limonene 1,2-monooxygenase: AB431_26805.
Limonene-1,2-epoxide <=> Limonene-1,2-diol. Limonene-1,2-epoxide + H2O <=> Limonene-1,2-diol (R05784, EC 3.3.2.8). Catalysed by limonene-1,2-epoxide hydrolase: AB431_11690.
2,5-Dichloro-carboxymethylenebut-2-en-4-olide <=> 2,5-Dichloro-4-oxohex-2-enedioate. 2,5-Dichloro-carboxymethylenebut-2-en-4-olide + H2O <=> 2,5-Dichloro-4-oxohex-2-enedioate (R06835, EC 3.1.1.45). Catalysed by carboxymethylenebutenolidase: AB431_06070, AB431_11575, AB431_16650, AB431_20445.
4'-Hydroxyacetophenone <=> 4-Hydroxyphenyl acetate. 4'-Hydroxyacetophenone + NADPH + H+ + Oxygen <=> 4-Hydroxyphenyl acetate + NADP+ + H2O (R06892, EC 1.14.13.84). Catalysed by 4-hydroxyacetophenone monooxygenase: AB431_01805.
4-Hydroxyphenacyl alcohol <=> 4-Hydroxybenzoate. 4-Hydroxyphenacyl alcohol + Oxygen <=> 4-Hydroxybenzoate + Formate (R01305, EC 1.13.11.41). Catalysed by 2,4'-dihydroxyacetophenone dioxygenase: AB431_29035.
1-Hydroxymethylnaphthalene <=> 1-Naphthaldehyde. 1-Hydroxymethylnaphthalene + NAD+ <=> 1-Naphthaldehyde + NADH + H+ (R06917, EC 1.1.1.1). Catalysed by S-(hydroxymethyl)glutathione dehydrogenase / alcohol dehydrogenase: AB431_25995; alcohol dehydrogenase, propanol-preferring: AB431_16870, AB431_24745.
(2-Naphthyl)methanol <=> 2-Naphthaldehyde. (2-Naphthyl)methanol + NAD+ <=> 2-Naphthaldehyde + NADH + H+ (R06927, EC 1.1.1.1). Catalysed by S-(hydroxymethyl)glutathione dehydrogenase / alcohol dehydrogenase: AB431_25995; alcohol dehydrogenase, propanol-preferring: AB431_16870, AB431_24745.
Phenylacetonitrile <=> 2-Phenylacetamide. Phenylacetonitrile + H2O <=> 2-Phenylacetamide (R07854, EC 4.2.1.84). Catalysed by nitrile hydratase subunit alpha: AB431_05955, AB431_20485; nitrile hydratase subunit beta: AB431_05950, AB431_20480.
2-Phenylacetamide <=> Phenylacetic acid. 2-Phenylacetamide + H2O <=> Phenylacetic acid + Ammonia (R02540, EC 3.5.1.4). Catalysed by amidase: AB431_10880, AB431_16385, AB431_19835, AB431_22780.
beta-1,2,3,4,5,6-Hexachlorocyclohexane <=> beta-2,3,4,5,6-Pentachlorocyclohexanol. beta-1,2,3,4,5,6-Hexachlorocyclohexane + H2O <=> beta-2,3,4,5,6-Pentachlorocyclohexanol + Hydrochloric acid (R07669, EC 3.8.1.5). Catalysed by haloalkane dehalogenase: AB431_04420, AB431_27670.
beta-2,3,4,5,6-Pentachlorocyclohexanol <=> beta-2,3,5,6-Tetrachloro-1,4-cyclohexanediol. beta-2,3,4,5,6-Pentachlorocyclohexanol + H2O <=> beta-2,3,5,6-Tetrachloro-1,4-cyclohexanediol + Hydrochloric acid (R07670, EC 3.8.1.5). Catalysed by haloalkane dehalogenase: AB431_04420, AB431_27670.
Bromoxynil <=> 3,5-Dibromo-4-hydroxybenzamide. Bromoxynil + H2O <=> 3,5-Dibromo-4-hydroxybenzamide (R07780, EC 4.2.1.84). Catalysed by nitrile hydratase subunit alpha: AB431_05955, AB431_20485; nitrile hydratase subunit beta: AB431_05950, AB431_20480.
Thiobenzamide <=> Thiobenzamide S-oxide. Thiobenzamide + Oxygen + NADPH + H+ <=> Thiobenzamide S-oxide + NADP+ + H2O (R07836, EC 1.14.13.-). Catalysed by monooxygenase: AB431_09605, AB431_28295.
Thiobenzamide S-oxide <=> Thiobenzamide S,S-dioxide. Thiobenzamide S-oxide + NADPH + H+ + Oxygen <=> Thiobenzamide S,S-dioxide + NADP+ + H2O (R07837, EC 1.14.13.-). Catalysed by monooxygenase: AB431_09605, AB431_28295.
Benzonitrile <=> Benzamide. Benzonitrile + H2O <=> Benzamide (R05596, EC 4.2.1.84). Catalysed by nitrile hydratase subunit alpha: AB431_05955, AB431_20485; nitrile hydratase subunit beta: AB431_05950, AB431_20480.
Benzamide <=> Benzoate. Benzamide + H2O <=> Benzoate + Ammonia (R05590, EC 3.5.1.4). Catalysed by amidase: AB431_10880, AB431_16385, AB431_19835, AB431_22780.
Trinitrotoluene <=> 4-Hydroxylamino-2,6-dinitrotoluene. Trinitrotoluene + 2 NADPH + 2 H+ <=> 4-Hydroxylamino-2,6-dinitrotoluene + 2 NADP+ + H2O (R08014, EC 1.-.-.-). Catalysed by N-ethylmaleimide reductase: AB431_24860.
2,4-Diamino-6-nitrotoluene <=> 2,4-Diamino-6-hydroxylaminotoluene (R08034, EC 1.12.99.6). Catalysed by hydrogenase large subunit: AB431_09790; hydrogenase small subunit: AB431_09795.
Trinitrotoluene <=> 4-Hydroxylamino-2,6-dinitrotoluene. Trinitrotoluene + 2 NADH + 2 H+ <=> 4-Hydroxylamino-2,6-dinitrotoluene + 2 NAD+ + H2O (R08017, EC 1.-.-.-). Catalysed by N-ethylmaleimide reductase: AB431_24860.
Trinitrotoluene <=> 2-Hydroxylamino-4,6-dinitrotoluene. Trinitrotoluene + 2 NADH + 2 H+ <=> 2-Hydroxylamino-4,6-dinitrotoluene + 2 NAD+ + H2O (R08042, EC 1.-.-.-). Catalysed by N-ethylmaleimide reductase: AB431_24860.
Links (R)-(+)-Citronellal and Citronellate. (R)-(+)-Citronellal + NAD+ + H2O <=> Citronellate + NADH + H+ (R08087, EC 1.2.1.-). Catalysed by citronellol/citronellal dehydrogenase: AB431_08065, AB431_21530, AB431_22920.
Links (S)-(-)-Citronellal and Citronellate. (S)-(-)-Citronellal + NAD+ + H2O <=> Citronellate + NADH + H+ (R08096, EC 1.2.1.-). Catalysed by citronellol/citronellal dehydrogenase: AB431_08065, AB431_21530, AB431_22920.
5-Fluoromuconolactone <=> 2-Maleylacetate. 5-Fluoromuconolactone + H2O <=> 2-Maleylacetate + Hydrofluoric acid (R08120, EC 3.1.1.45). Catalysed by carboxymethylenebutenolidase: AB431_06070, AB431_11575, AB431_16650, AB431_20445.
4-Fluoromuconolactone <=> 2-Maleylacetate. 4-Fluoromuconolactone + H2O <=> 2-Maleylacetate + Hydrofluoric acid (R08121, EC 3.1.1.45). Catalysed by carboxymethylenebutenolidase: AB431_06070, AB431_11575, AB431_16650, AB431_20445.
2,3,5-Trichlorodienelactone <=> 2,3,5-Trichloromaleylacetate. 2,3,5-Trichlorodienelactone + H2O <=> 2,3,5-Trichloromaleylacetate (R09136, EC 3.1.1.45). Catalysed by carboxymethylenebutenolidase: AB431_06070, AB431_11575, AB431_16650, AB431_20445.
3-Chloro-2-methyldienelactone <=> 3-Chloro-2-methylmaleylacetate. 3-Chloro-2-methyldienelactone + H2O <=> 3-Chloro-2-methylmaleylacetate (R09220, EC 3.1.1.45). Catalysed by carboxymethylenebutenolidase: AB431_06070, AB431_11575, AB431_16650, AB431_20445.
2-Chloro-5-methyl-cis-dienelactone <=> 2-Chloro-5-methylmaleylacetate. 2-Chloro-5-methyl-cis-dienelactone + H2O <=> 2-Chloro-5-methylmaleylacetate (R09222, EC 3.1.1.45). Catalysed by carboxymethylenebutenolidase: AB431_06070, AB431_11575, AB431_16650, AB431_20445.
(S)-Limonene <=> (4S)-Limonene-1,2-epoxide. (S)-Limonene + NADH + H+ + Oxygen <=> (4S)-Limonene-1,2-epoxide + NAD+ + H2O (R09385, EC 1.14.13.107). Catalysed by limonene 1,2-monooxygenase: AB431_26805.
(4S)-Limonene-1,2-epoxide <=> (1R,2R,4S)-Limonene-1,2-diol. (4S)-Limonene-1,2-epoxide + H2O <=> (1R,2R,4S)-Limonene-1,2-diol (R09387, EC 3.3.2.8). Catalysed by limonene-1,2-epoxide hydrolase: AB431_11690.
(S)-Limonene <=> (4S)-Limonene-1,2-epoxide. (S)-Limonene + NADPH + Oxygen + H+ <=> (4S)-Limonene-1,2-epoxide + NADP+ + H2O (R09389, EC 1.14.13.107). Catalysed by limonene 1,2-monooxygenase: AB431_26805.
(R)-Limonene <=> Limonene-1,2-epoxide. (R)-Limonene + NADPH + Oxygen + H+ <=> Limonene-1,2-epoxide + NADP+ + H2O (R09393, EC 1.14.13.107). Catalysed by limonene 1,2-monooxygenase: AB431_26805.
Cholesterol <=> Cholest-4-en-3-one. Cholesterol + NAD+ <=> Cholest-4-en-3-one + NADH + H+ (R09920, EC 1.1.1.145, 5.3.3.1). Catalysed by 3beta-hydroxy-Delta5-steroid dehydrogenase / steroid Delta-isomerase: AB431_06460.
1D-chiro-Inositol <=> 1-Keto-D-chiro-inositol. 1D-chiro-Inositol + NAD+ <=> 1-Keto-D-chiro-inositol + NADH + H+ (R09951, EC 1.1.1.369). Catalysed by myo-inositol 2-dehydrogenase / D-chiro-inositol 1-dehydrogenase: AB431_20340, AB431_20375, AB431_20425.
5alpha-Androstane-3,17-dione <=> Androstenedione. 5alpha-Androstane-3,17-dione + Acceptor <=> Androstenedione + Reduced acceptor (R01834, EC 1.3.99.5). Catalysed by 3-oxo-5alpha-steroid 4-dehydrogenase: AB431_15170, AB431_15230, AB431_17075.
5-Androstene-3,17-dione <=> Androstenedione (R09955, EC 5.3.3.1). Catalysed by steroid Delta-isomerase: AB431_06300, AB431_26000, AB431_26300.
Links beta-Citronellol and (R)-(+)-Citronellal. beta-Citronellol + NAD+ <=> (R)-(+)-Citronellal + NADH + H+ (R10125, EC 1.1.1.-). Catalysed by citronellol/citronellal dehydrogenase: AB431_08065, AB431_21530, AB431_22920.
Links (-)-Citronellol and (S)-(-)-Citronellal. (-)-Citronellol + NAD+ <=> (S)-(-)-Citronellal + NADH + H+ (R10126, EC 1.1.1.-). Catalysed by citronellol/citronellal dehydrogenase: AB431_08065, AB431_21530, AB431_22920.
Methanesulfonic acid <=> Sulfite. Methanesulfonic acid + Reduced FMN + Oxygen <=> FMN + Sulfite + H2O + Formaldehyde (R10206, EC 1.14.14.34, 1.14.14.5). Catalysed by alkanesulfonate monooxygenase: AB431_14840, AB431_19540, AB431_19620.
3,24-Dioxocholest-4-en-26-oyl-CoA <=> 3-Oxochol-4-en-24-oyl-CoA. 3,24-Dioxocholest-4-en-26-oyl-CoA + CoA <=> 3-Oxochol-4-en-24-oyl-CoA + Propanoyl-CoA (R13467, EC 2.3.1.16). Catalysed by acetyl-CoA acyltransferase: AB431_21840, AB431_25055, AB431_26420, AB431_26485, AB431_06155, AB431_06610, AB431_12910, AB431_15915, AB431_21775.
3-Oxochol-4-en-24-oyl-CoA <=> 3-Oxochol-4,22-dien-24-oyl-CoA. 3-Oxochol-4-en-24-oyl-CoA + Acceptor <=> 3-Oxochol-4,22-dien-24-oyl-CoA + Reduced acceptor (R13468, EC 1.3.99.-). Catalysed by 3-oxochol-4-en-24-oyl-CoA dehydrogenase: AB431_26570.
3,22-Dioxochol-4-en-24-oyl-CoA <=> 3-Oxopregnene-20-carboxyl-CoA. 3,22-Dioxochol-4-en-24-oyl-CoA + CoA <=> 3-Oxopregnene-20-carboxyl-CoA + Acetyl-CoA (R13471, EC 2.3.1.16). Catalysed by acetyl-CoA acyltransferase: AB431_21840, AB431_25055, AB431_26420, AB431_26485, AB431_06155, AB431_06610, AB431_12910, AB431_15915, AB431_21775.
3-Oxo-4,17-pregnadiene-20-carboxyl-CoA <=> 17-Hydroxy-3-oxo-4-pregnene-20-carboxyl-CoA. 3-Oxo-4,17-pregnadiene-20-carboxyl-CoA + H2O <=> 17-Hydroxy-3-oxo-4-pregnene-20-carboxyl-CoA (R13473, EC 4.2.1.-). Catalysed by 3-oxo-4,17-pregnadiene-20-carboxyl-CoA hydratase alpha subunit: AB431_26400; 3-oxo-4,17-pregnadiene-20-carboxyl-CoA hydratase beta subunit: AB431_26395.
17-Hydroxy-3-oxo-4-pregnene-20-carboxyl-CoA <=> Androstenedione. 17-Hydroxy-3-oxo-4-pregnene-20-carboxyl-CoA <=> Androstenedione + Propanoyl-CoA (R13474, EC 4.1.3.-). Catalysed by 17-hydroxy-3-oxo-4-pregnene-20-carboxyl-CoA lyase: AB431_26390.
3-[(3aS,4S,5R,7aS)-5-Hydroxy-7a-methyl-1-oxooctahydro-1H-inden-4-yl]-3-oxopropanoyl-CoA <=> (3aS,4S,5R,7aS)-5-Hydroxy-7a-methyl-1-oxooctahydro-1H-indene-4-carboxyl-CoA + Acetyl-CoA. 3-[(3aS,4S,5R,7aS)-5-Hydroxy-7a-methyl-1-oxooctahydro-1H-inden-4-yl]-3-oxopropanoyl-CoA + CoA <=> (3aS,4S,5R,7aS)-5-Hydroxy-7a-methyl-1-oxooctahydro-1H-indene-4-carboxyl-CoA + Acetyl-CoA (R13479, EC 2.3.1.16). Catalysed by acetyl-CoA acyltransferase: AB431_21840, AB431_25055, AB431_26420, AB431_26485, AB431_06155, AB431_06610, AB431_12910, AB431_15915, AB431_21775.
9-Carboxy-6-methyl-3,7-dioxononanoyl-CoA <=> 7-Carboxy-4-methyl-5-oxoheptanoyl-CoA. 9-Carboxy-6-methyl-3,7-dioxononanoyl-CoA + CoA <=> 7-Carboxy-4-methyl-5-oxoheptanoyl-CoA + Acetyl-CoA (R13483, EC 2.3.1.16). Catalysed by acetyl-CoA acyltransferase: AB431_21840, AB431_25055, AB431_26420, AB431_26485, AB431_06155, AB431_06610, AB431_12910, AB431_15915, AB431_21775.
Guanidine <=> Carboxyguanidine. ATP + Guanidine + HCO3- <=> ADP + Orthophosphate + Carboxyguanidine (R13626, EC 6.3.4.26). Catalysed by urea/guanidine carboxylase: AB431_19020.

## Other genes on the map
AB431_24065: alkanesulfonate monooxygenase [K17228; EC 1.14.14.35]
AB431_26410: acyl-CoA dehydrogenase [K22821; EC 1.3.99.-]
AB431_26405: acyl-CoA dehydrogenase [K22822; EC 1.3.99.-]
AB431_11095: theronine dehydrogenase [K22969; EC 1.1.1.47]

This pathway is Microbial metabolism in diverse environments - Mycobacterium sp. EPa45.
KEGG pathway mye01120

## Modules complete in this genome
Pentose phosphate pathway (Pentose phosphate cycle) (M00004)
Pentose phosphate pathway, oxidative phase, glucose-6P => ribulose-5P (M00006)
Pentose phosphate pathway, non-oxidative phase, fructose-6P => ribose-5P (M00007)
Assimilatory sulfate reduction, sulfate => H2S (M00176)
Trans-cinnamate degradation, trans-cinnamate => acetyl-CoA (M00545)
Phosphate acetyltransferase-acetate kinase pathway, acetyl-CoA => acetate (M00579)

## Related pathways
Glycolysis / Gluconeogenesis; Citrate cycle (TCA cycle); Pentose phosphate pathway; Fructose and mannose metabolism; Ascorbate and aldarate metabolism; Purine metabolism; Glycine, serine and threonine metabolism; Lysine biosynthesis; Lysine degradation; Tyrosine metabolism; Phenylalanine metabolism; Chlorocyclohexane and chlorobenzene degradation; Benzoate degradation; Bisphenol degradation; Fluorobenzoate degradation; Inositol phosphate metabolism; Pyruvate metabolism; Dioxin degradation; Xylene degradation; Toluene degradation; Polycyclic aromatic hydrocarbon degradation; Chloroalkane and chloroalkene degradation; Naphthalene degradation; Aminobenzoate degradation; Glyoxylate and dicarboxylate metabolism; Nitrotoluene degradation; Styrene degradation; Methane metabolism; Vitamin B6 metabolism; Nicotinate and nicotinamide metabolism; Atrazine degradation; Limonene degradation; Pinene, camphor and geraniol degradation; Nitrogen metabolism; Sulfur metabolism; Caprolactam degradation; Steroid degradation
